A KEGG organism pathway
Organism: Chondrinema litorale (Prokaryotes > Bacteria > Bacteroidota > Chondrinema) (part 5 of 8)
Projected from a reference pathway through KEGG orthologs, so not all of it need apply to this organism.

[Reaction sequence 83 (genes listed for only part of it)]
2) ADP-5-ethyl-4-methylthiazole-2-carboxylate <=> 2-(2-Carboxy-4-methylthiazol-5-yl)ethyl phosphate. Reaction R10711. No gene is listed for this step.
3) New starting compound: Aminoimidazole ribotide <=> 4-Amino-2-methyl-5-(phosphooxymethyl)pyrimidine. Reaction R03472. No gene is listed for this step.
4) 4-Amino-2-methyl-5-(phosphooxymethyl)pyrimidine <=> 4-Amino-5-hydroxymethyl-2-methylpyrimidine diphosphate. Reaction R04509 (thiD), as in step 3 of reaction sequence 36.
5) 4-Amino-5-hydroxymethyl-2-methylpyrimidine diphosphate + 2-(2-Carboxy-4-methylthiazol-5-yl)ethyl phosphate <=> Thiamin monophosphate. 4-Amino-5-hydroxymethyl-2-methylpyrimidine diphosphate + 2-(2-Carboxy-4-methylthiazol-5-yl)ethyl phosphate <=> Thiamin monophosphate + Diphosphate + CO2 (R10712, EC 2.5.1.3). Catalysed by thiamine-phosphate pyrophosphorylase: thiE.
6) Thiamin monophosphate <=> Thiamin diphosphate. ATP + Thiamin monophosphate <=> ADP + Thiamin diphosphate (R00617, EC 2.7.4.16). Catalysed by thiamine-monophosphate kinase: thiL (OQ292_04450).

[Reaction sequence 84 (genes listed for only part of it)]
1) Sedoheptulose 7-phosphate <=> D-glycero-alpha-D-manno-Heptose 7-phosphate (R09769, EC 5.3.1.28). Catalysed by D-sedoheptulose 7-phosphate isomerase: lpcA.
2) D-glycero-alpha-D-manno-Heptose 7-phosphate <=> D-glycero-alpha-D-manno-Heptose 1,7-bisphosphate. D-glycero-alpha-D-manno-Heptose 7-phosphate + ATP <=> D-glycero-alpha-D-manno-Heptose 1,7-bisphosphate + ADP (R09770, EC 2.7.1.168). Catalysed by D-glycero-alpha-D-manno-heptose-7-phosphate kinase: OQ292_00180.
3) D-glycero-alpha-D-manno-Heptose 1,7-bisphosphate <=> D-glycero-alpha-D-manno-Heptose 1-phosphate. D-glycero-alpha-D-manno-Heptose 1,7-bisphosphate + H2O <=> D-glycero-alpha-D-manno-Heptose 1-phosphate + Orthophosphate (R09771, EC 3.1.3.83). Catalysed by D-glycero-D-manno-heptose 1,7-bisphosphate phosphatase: OQ292_19070.
4) D-glycero-alpha-D-manno-Heptose 1-phosphate <=> GDP-D-glycero-alpha-D-manno-heptose. Reaction R09772. No gene is listed for this step.

[Reaction sequence 85 (genes listed for only part of it)]
1) Triacylglycerol <=> 1,2-Diacyl-sn-glycerol. Triacylglycerol + H2O <=> 1,2-Diacyl-sn-glycerol + Fatty acid (R02250, EC 3.1.1.3). Catalysed by triacylglycerol lipase: OQ292_04535.
2) 1,2-Diacyl-sn-glycerol <=> 1-Acylglycerol. 1,2-Diacyl-sn-glycerol + H2O <=> 1-Acylglycerol + Fatty acid (R02687, EC 3.1.1.3). Catalysed by triacylglycerol lipase: OQ292_04535.
3) 1-Acylglycerol <=> Glycerol. Reaction R01351. No gene is listed for this step.

[Reaction sequence 86 (genes listed for only part of it)]
1) Lycopene <=> delta-Carotene. Reaction R06963. No gene is listed for this step.
2) delta-Carotene <=> alpha-Carotene (R06962, EC 5.5.1.19). Catalysed by lycopene beta-cyclase: OQ292_18195.
3) alpha-Carotene <=> Zeinoxanthin. alpha-Carotene + 2 Reduced ferredoxin + H+ + Oxygen <=> Zeinoxanthin + 2 Oxidized ferredoxin + H2O (R07530, EC 1.14.15.24). Catalysed by beta-carotene 3-hydroxylase: OQ292_15075.
4) Zeinoxanthin <=> Lutein. Reaction R07531. No gene is listed for this step.

[Further reactions]
- (S)-3-Hydroxyhexadecanoyl-CoA <=> 3-Oxopalmitoyl-CoA. (S)-3-Hydroxyhexadecanoyl-CoA + NAD+ <=> 3-Oxopalmitoyl-CoA + NADH + H+ (R04737, EC 1.1.1.35). Catalysed by 3-hydroxyacyl-CoA dehydrogenase: OQ292_08315.
- 3-Oxopalmitoyl-CoA <=> Tetradecanoyl-CoA + Acetyl-CoA. Tetradecanoyl-CoA + Acetyl-CoA <=> CoA + 3-Oxopalmitoyl-CoA (R03991, EC 2.3.1.16). Catalysed by acetyl-CoA acyltransferase: OQ292_08310.
- (S)-3-Hydroxytetradecanoyl-CoA <=> 3-Oxotetradecanoyl-CoA. (S)-3-Hydroxytetradecanoyl-CoA + NAD+ <=> 3-Oxotetradecanoyl-CoA + NADH (R04739, EC 1.1.1.35). Catalysed by 3-hydroxyacyl-CoA dehydrogenase: OQ292_08315.
- 3-Oxotetradecanoyl-CoA <=> Lauroyl-CoA + Acetyl-CoA. Lauroyl-CoA + Acetyl-CoA <=> CoA + 3-Oxotetradecanoyl-CoA (R03858, EC 2.3.1.16). Catalysed by acetyl-CoA acyltransferase: OQ292_08310.
- (S)-3-Hydroxydodecanoyl-CoA <=> 3-Oxododecanoyl-CoA. (S)-3-Hydroxydodecanoyl-CoA + NAD+ <=> 3-Oxododecanoyl-CoA + NADH + H+ (R04741, EC 1.1.1.35). Catalysed by 3-hydroxyacyl-CoA dehydrogenase: OQ292_08315.
- 3-Oxododecanoyl-CoA <=> Decanoyl-CoA + Acetyl-CoA. Decanoyl-CoA + Acetyl-CoA <=> CoA + 3-Oxododecanoyl-CoA (R04742, EC 2.3.1.16). Catalysed by acetyl-CoA acyltransferase: OQ292_08310.
- (S)-Hydroxydecanoyl-CoA <=> 3-Oxodecanoyl-CoA. (S)-Hydroxydecanoyl-CoA + NAD+ <=> 3-Oxodecanoyl-CoA + NADH + H+ (R04743, EC 1.1.1.35). Catalysed by 3-hydroxyacyl-CoA dehydrogenase: OQ292_08315.
- 3-Oxodecanoyl-CoA <=> Octanoyl-CoA + Acetyl-CoA. Octanoyl-CoA + Acetyl-CoA <=> CoA + 3-Oxodecanoyl-CoA (R03778, EC 2.3.1.16). Catalysed by acetyl-CoA acyltransferase: OQ292_08310.
- (S)-3-Hydroxyoctanoyl-CoA <=> 3-Oxooctanoyl-CoA. (S)-3-Hydroxyoctanoyl-CoA + NAD+ <=> 3-Oxooctanoyl-CoA + NADH + H+ (R04745, EC 1.1.1.35). Catalysed by 3-hydroxyacyl-CoA dehydrogenase: OQ292_08315.
- 3-Oxooctanoyl-CoA <=> Hexanoyl-CoA + Acetyl-CoA. Hexanoyl-CoA + Acetyl-CoA <=> CoA + 3-Oxooctanoyl-CoA (R04747, EC 2.3.1.16). Catalysed by acetyl-CoA acyltransferase: OQ292_08310.
- (S)-Hydroxyhexanoyl-CoA <=> 3-Oxohexanoyl-CoA. (S)-Hydroxyhexanoyl-CoA + NAD+ <=> 3-Oxohexanoyl-CoA + NADH + H+ (R04748, EC 1.1.1.35). Catalysed by 3-hydroxyacyl-CoA dehydrogenase: OQ292_08315.
- 3-Oxohexanoyl-CoA <=> Butanoyl-CoA + Acetyl-CoA. Acetyl-CoA + Butanoyl-CoA <=> CoA + 3-Oxohexanoyl-CoA (R01177, EC 2.3.1.16, 2.3.1.9). Catalysed by acetyl-CoA C-acetyltransferase: OQ292_11210; acetyl-CoA acyltransferase: OQ292_08310.
- Crotonoyl-CoA <=> (S)-3-Hydroxybutanoyl-CoA. (S)-3-Hydroxybutanoyl-CoA <=> Crotonoyl-CoA + H2O (R03026, EC 4.2.1.150). Catalysed by short-chain-enoyl-CoA hydratase: OQ292_00735.
- (S)-3-Hydroxybutanoyl-CoA <=> Acetoacetyl-CoA. (S)-3-Hydroxybutanoyl-CoA + NAD+ <=> Acetoacetyl-CoA + NADH + H+ (R01975, EC 1.1.1.35). Catalysed by 3-hydroxyacyl-CoA dehydrogenase: OQ292_08315.
- Acetoacetyl-CoA <=> Acetyl-CoA. 2 Acetyl-CoA <=> CoA + Acetoacetyl-CoA (R00238, EC 2.3.1.16, 2.3.1.9). Catalysed by acetyl-CoA C-acetyltransferase: OQ292_11210; acetyl-CoA acyltransferase: OQ292_08310.
- Propenoyl-CoA <=> Propanoyl-CoA. Propanoyl-CoA + NADP+ <=> Propenoyl-CoA + NADPH + H+ (R00919, EC 1.3.1.-). Catalysed by acrylyl-CoA reductase (NADPH): OQ292_35490.
- 2-Hydroxymuconate semialdehyde <=> 2-Hydroxymuconate. 2-Hydroxymuconate semialdehyde + NAD+ + H2O <=> 2-Hydroxymuconate + NADH + H+ (R02762, EC 1.2.1.85). Catalysed by aminomuconate-semialdehyde/2-hydroxymuconate-6-semialdehyde dehydrogenase: OQ292_12325.
- 2-Hydroxymuconate <=> gamma-Oxalocrotonate (R03966, EC 5.3.2.6). Catalysed by 4-oxalocrotonate tautomerase: OQ292_22600, OQ292_24380.
- 2-Hydroxy-5-methyl-cis,cis-muconic semialdehyde <=> 2-Hydroxy-5-methyl-cis,cis-muconate. 2-Hydroxy-5-methyl-cis,cis-muconic semialdehyde + NAD+ + H2O <=> 2-Hydroxy-5-methyl-cis,cis-muconate + NADH + H+ (R05353, EC 1.2.1.85). Catalysed by aminomuconate-semialdehyde/2-hydroxymuconate-6-semialdehyde dehydrogenase: OQ292_12325.
- 2-Hydroxy-5-methyl-cis,cis-muconate <=> 2-Oxo-5-methyl-cis-muconate (R05389, EC 5.3.2.6). Catalysed by 4-oxalocrotonate tautomerase: OQ292_22600, OQ292_24380.
- 3-Oxo-OPC8-CoA <=> OPC6-CoA. OPC6-CoA + Acetyl-CoA <=> CoA + 3-Oxo-OPC8-CoA (R07891, EC 2.3.1.16). Catalysed by acetyl-CoA acyltransferase: OQ292_08310.
- 3-Oxo-OPC6-CoA <=> OPC4-CoA. OPC4-CoA + Acetyl-CoA <=> CoA + 3-Oxo-OPC6-CoA (R07895, EC 2.3.1.16). Catalysed by acetyl-CoA acyltransferase: OQ292_08310.
- 3-Oxo-OPC4-CoA <=> (+)-7-Isojasmonic acid CoA. (+)-7-Isojasmonic acid CoA + Acetyl-CoA <=> CoA + 3-Oxo-OPC4-CoA (R07899, EC 2.3.1.16). Catalysed by acetyl-CoA acyltransferase: OQ292_08310.
- (2S)-Ethylmalonyl-CoA <=> (2R)-Ethylmalonyl-CoA (R09979, EC 5.1.99.1). Catalysed by methylmalonyl-CoA/ethylmalonyl-CoA epimerase: mce.
- 2-Oxoglutarate <=> L-Glutamate. L-Glutamate + NADP+ + H2O <=> 2-Oxoglutarate + Ammonia + NADPH + H+ (R00248, EC 1.4.1.13, 1.4.1.3). Catalysed by glutamate dehydrogenase (NAD(P)+): OQ292_04935; glutamate synthase (NADPH) large chain: gltB (OQ292_12085); glutamate synthase (NADPH) small chain: OQ292_12090.
- D-Erythrose 4-phosphate + Glycerone phosphate <=> Sedoheptulose 1,7-bisphosphate. Sedoheptulose 1,7-bisphosphate <=> Glycerone phosphate + D-Erythrose 4-phosphate (R01829, EC 4.1.2.13). Catalysed by fructose-bisphosphate aldolase, class II: fbaA.
- Cobyrinate <=> Cob(II)yrinate a,c diamide. Cobyrinate + 2 L-Glutamine + 2 ATP + 2 H2O <=> Cob(II)yrinate a,c diamide + 2 L-Glutamate + 2 ADP + 2 Orthophosphate (R05815, EC 6.3.5.11). Catalysed by cobyrinic acid a,c-diamide synthase: OQ292_30160.
- 15-cis-Phytoene <=> all-trans-Phytofluene. 15-cis-Phytoene + Acceptor <=> all-trans-Phytofluene + Reduced acceptor (R09692, EC 1.3.99.28, 1.3.99.29, 1.3.99.31). Catalysed by phytoene desaturase: crtI (OQ292_07130).
- all-trans-Phytofluene <=> all-trans-zeta-Carotene. all-trans-Phytofluene + Acceptor <=> all-trans-zeta-Carotene + Reduced acceptor (R04787, EC 1.3.99.28, 1.3.99.29, 1.3.99.31). Catalysed by phytoene desaturase: crtI.
- all-trans-zeta-Carotene <=> all-trans-Neurosporene. all-trans-zeta-Carotene + Reduced acceptor + Oxygen <=> all-trans-Neurosporene + 2 H2O + Acceptor (R04798, EC 1.3.99.26, 1.3.99.28, 1.3.99.31). Catalysed by phytoene desaturase: crtI.
- all-trans-Neurosporene <=> Lycopene. all-trans-Neurosporene + Reduced acceptor + Oxygen <=> Lycopene + Acceptor + 2 H2O (R04800, EC 1.3.99.26, 1.3.99.31). Catalysed by phytoene desaturase: crtI.
- (S)-3-Hydroxy-3-methylglutaryl-CoA <=> (R)-Mevalonate. (R)-Mevalonate + CoA + 2 NADP+ <=> (S)-3-Hydroxy-3-methylglutaryl-CoA + 2 NADPH + 2 H+ (R02082, EC 1.1.1.34). Catalysed by hydroxymethylglutaryl-CoA reductase (NADPH): OQ292_12520.
- (5S,6S)-6-Amino-5-hydroxycyclohexa-1,3-diene-1-carboxylate <=> (1R,6S)-6-Amino-5-oxocyclohex-2-ene-1-carboxylate (R09707, EC 5.3.3.17). Catalysed by trans-2,3-dihydro-3-hydroxyanthranilate isomerase: OQ292_36335.
- 5-Methylphenazine-1-carboxylate <=> Pyocyanine. 5-Methylphenazine-1-carboxylate + NADH + Oxygen <=> Pyocyanine + NAD+ + CO2 + H2O (R11346, EC 1.14.13.218). Catalysed by 5-methylphenazine-1-carboxylate 1-monooxygenase: OQ292_22630.
- 5-Aminopentanoate <=> 5-Oxopentanoate. 5-Aminopentanoate + 2-Oxoglutarate <=> 5-Oxopentanoate + L-Glutamate (R02274, EC 2.6.1.48). Catalysed by 4-aminobutyrate aminotransferase / (S)-3-amino-2-methylpropionate transaminase / 5-aminovalerate transaminase: gabT.
- 5-Oxopentanoate <=> Glutarate. 5-Oxopentanoate + NAD+ + H2O <=> Glutarate + NADH + H+ (R02401, EC 1.2.1.20). Catalysed by succinate-semialdehyde dehydrogenase / glutarate-semialdehyde dehydrogenase: OQ292_28660.
- (S)-2-Hydroxyglutarate <=> 2-Oxoglutarate. (S)-2-Hydroxyglutarate + Quinone <=> 2-Oxoglutarate + Hydroquinone (R12217, EC 1.1.5.13). Catalysed by (S)-2-hydroxyglutarate dehydrogenase: lhgO (OQ292_35925).
- Glutaryl-CoA <=> Crotonoyl-CoA. Glutaryl-CoA + Electron-transferring flavoprotein <=> Crotonoyl-CoA + Reduced electron-transferring flavoprotein + CO2 (R02488, EC 1.3.8.6). Catalysed by glutaryl-CoA dehydrogenase: OQ292_03345.
- L-2-Aminoadipate 6-semialdehyde <=> L-2-Aminoadipate (R13037). Catalysed by L-aminoadipate-semialdehyde dehydrogenase: OQ292_03500.
- Hydrogenobyrinate <=> Hydrogenobyrinate a,c diamide. Hydrogenobyrinate + 2 L-Glutamine + 2 ATP + 2 H2O <=> Hydrogenobyrinate a,c diamide + 2 Orthophosphate + 2 L-Glutamate + 2 ADP (R05224, EC 6.3.5.9). Catalysed by cobyrinic acid a,c-diamide synthase: OQ292_30160.
- Hydrogenobyrinate a,c diamide <=> Cob(II)yrinate a,c diamide. Hydrogenobyrinate a,c diamide + Cobalt ion + ATP + H2O <=> Cob(II)yrinate a,c diamide + Orthophosphate + ADP + H+ (R05227, EC 6.6.1.2). Catalysed by cobaltochelatase CobN: cobN (OQ292_37890).
- 2-Phosphoglycolate <=> Glycolate. 2-Phosphoglycolate + H2O <=> Glycolate + Orthophosphate (R01334, EC 3.1.3.18). Catalysed by phosphoglycolate phosphatase: OQ292_38205.
- Hydroxypyruvate <=> D-Glycerate. D-Glycerate + NADP+ <=> Hydroxypyruvate + NADPH + H+ (R01392, EC 1.1.1.79, 1.1.1.81). Catalysed by glyoxylate/hydroxypyruvate reductase: OQ292_00125.
- Uridine <=> alpha-D-Ribose 1-phosphate. Uridine + Orthophosphate <=> Uracil + alpha-D-Ribose 1-phosphate (R01876, EC 2.4.2.3). Catalysed by uridine phosphorylase: OQ292_18715.
- Chorismate <=> 4-Hydroxybenzoate. 4-Hydroxybenzoate + Pyruvate <=> Chorismate (R01302, EC 4.1.3.40). Catalysed by chorismate lyase: OQ292_24665.
- 2-Methoxy-6-all-trans-polyprenyl-1,4-benzoquinol <=> 5-Methoxy-2-methyl-3-(all-trans-polyprenyl)benzene-1,4-diol. S-Adenosyl-L-methionine + 2-Methoxy-6-all-trans-polyprenyl-1,4-benzoquinol <=> S-Adenosyl-L-homocysteine + 5-Methoxy-2-methyl-3-(all-trans-polyprenyl)benzene-1,4-diol (R09737, EC 2.1.1.201). Catalysed by demethylmenaquinone methyltransferase / 2-methoxy-6-polyprenyl-1,4-benzoquinol methylase: ubiE.
- D-Xylulose <=> D-Xylulose 5-phosphate. ATP + D-Xylulose <=> ADP + D-Xylulose 5-phosphate (R01639, EC 2.7.1.17). Catalysed by xylulokinase: OQ292_15380.
- trans-3-Hydroxycinnamate <=> trans-2,3-Dihydroxycinnamate. trans-3-Hydroxycinnamate + Oxygen + NADH + H+ <=> trans-2,3-Dihydroxycinnamate + H2O + NAD+ (R06787, EC 1.14.13.127). Catalysed by 3-(3-hydroxy-phenyl)propionate hydroxylase: OQ292_00090.
- 4-Methylbenzyl alcohol <=> p-Tolualdehyde. 4-Methylbenzyl alcohol + NAD+ <=> p-Tolualdehyde + NADH + H+ (R05282, EC 1.1.1.90). Catalysed by aryl-alcohol dehydrogenase: OQ292_09170.
- 2-Methylbenzyl alcohol <=> 2-Methylbenzaldehyde. 2-Methylbenzyl alcohol + NAD+ <=> 2-Methylbenzaldehyde + NADH + H+ (R05348, EC 1.1.1.90). Catalysed by aryl-alcohol dehydrogenase: OQ292_09170.
- 3-Methylbenzyl alcohol <=> 3-Methylbenzaldehyde. 3-Methylbenzyl alcohol + NAD+ <=> 3-Methylbenzaldehyde + NADH + H+ (R05347, EC 1.1.1.90). Catalysed by aryl-alcohol dehydrogenase: OQ292_09170.
- (GlcA)2 (GlcNAc)2 (S)2 <=> (GlcA)2 (GlcNAc)1 (S)2. G13038 + H2O <=> G13039 + N-Acetyl-D-glucosamine (R07816, EC 3.2.1.50). Catalysed by alpha-N-acetylglucosaminidase: OQ292_22985.
- (GlcA)2 (GlcNAc)1 (S)1 <=> (GlcA)1 (GlcNAc)1 (S)1. G13040 + H2O <=> G09660 + D-Glucuronate (R07818, EC 3.2.1.31). Catalysed by beta-glucuronidase: OQ292_23530, OQ292_24475, uidA, OQ292_34715.
- Phenylacetyl-CoA <=> 2-(1,2-Epoxy-1,2-dihydrophenyl)acetyl-CoA. Phenylacetyl-CoA + Oxygen + NADPH + H+ <=> 2-(1,2-Epoxy-1,2-dihydrophenyl)acetyl-CoA + H2O + NADP+ (R09838, EC 1.14.13.149). Catalysed by ring-1,2-phenylacetyl-CoA epoxidase subunit PaaE: OQ292_08605.
- (3S)-3-Hydroxyadipyl-CoA <=> 3-Oxoadipyl-CoA. (3S)-3-Hydroxyadipyl-CoA + NAD+ <=> 3-Oxoadipyl-CoA + NADH + H+ (R06941, EC 1.1.1.157). Catalysed by 3-hydroxybutyryl-CoA dehydrogenase: OQ292_18055.
- 3-Oxoadipyl-CoA <=> Succinyl-CoA. Succinyl-CoA + Acetyl-CoA <=> CoA + 3-Oxoadipyl-CoA (R00829, EC 2.3.1.16). Catalysed by acetyl-CoA acyltransferase: OQ292_08310.
- 3,4-Dihydroxy-L-phenylalanine <=> 4,5-seco-Dopa. 3,4-Dihydroxy-L-phenylalanine + Oxygen <=> 4,5-seco-Dopa (R08836, EC 1.13.11.-). Catalysed by 4,5-DOPA dioxygenase extradiol: ygiD (OQ292_32340).
- L-Leucine <=> 4-Methyl-2-oxopentanoate. L-Leucine + 2-Oxoglutarate <=> 4-Methyl-2-oxopentanoate + L-Glutamate (R01090, EC 2.6.1.42). Catalysed by branched-chain amino acid aminotransferase: OQ292_01470, OQ292_03310, OQ292_05835, OQ292_13775, OQ292_35955.
- 4-Methyl-2-oxopentanoate + Thiamin diphosphate <=> 3-Methyl-1-hydroxybutyl-ThPP + CO2 (R07601, EC 1.2.4.4). Catalysed by 2-oxoisovalerate dehydrogenase E1 component: OQ292_18805.
- 3-Methyl-1-hydroxybutyl-ThPP + Enzyme N6-(lipoyl)lysine <=> [Dihydrolipoyllysine-residue (2-methylpropanoyl)transferase] S-(3-methylbutanoyl)dihydrolipoyllysine + Thiamin diphosphate (R07602, EC 1.2.4.4). Catalysed by 2-oxoisovalerate dehydrogenase E1 component: OQ292_18805.
- (S)-3-Hydroxy-3-methylglutaryl-CoA <=> Acetoacetate. (S)-3-Hydroxy-3-methylglutaryl-CoA <=> Acetyl-CoA + Acetoacetate (R01360, EC 4.1.3.4). Catalysed by hydroxymethylglutaryl-CoA lyase: OQ292_19920.
- Oxaloacetate <=> L-Aspartate. L-Aspartate + 2-Oxoglutarate <=> Oxaloacetate + L-Glutamate (R00355, EC 2.6.1.1). Catalysed by aspartate aminotransferase: OQ292_18300.
- Anthraniloyl-CoA <=> 2-Methylquinolin-4-ol. Anthraniloyl-CoA + 2 Malonyl-CoA <=> 2-Methylquinolin-4-ol + 3 CO2 + 3 CoA (R12049, EC 2.3.1.-). Catalysed by acyl carrier protein: OQ292_15090, OQ292_21320.
- Indoleglycerol phosphate <=> Indole. Indoleglycerol phosphate <=> Indole + D-Glyceraldehyde 3-phosphate (R02340, EC 4.2.1.20). Catalysed by tryptophan synthase alpha chain: trpA; tryptophan synthase beta chain: trpB.
- Acetate <=> Acetyl-CoA. ATP + Acetate + CoA <=> AMP + Diphosphate + Acetyl-CoA (R00235, EC 6.2.1.1). Catalysed by acetyl-CoA synthetase: acs (OQ292_01305).
- 5,10-Methylenetetrahydrofolate <=> 5-Methyltetrahydrofolate. 5-Methyltetrahydrofolate + NAD+ <=> 5,10-Methylenetetrahydrofolate + NADH + H+ (R07168, EC 1.5.1.54). Catalysed by methylenetetrahydrofolate reductase (NADH): metF (OQ292_17455).
- 3-Amino-2-oxopropyl phosphate <=> Pyridoxine phosphate. 3-Amino-2-oxopropyl phosphate + 1-Deoxy-D-xylulose 5-phosphate <=> Pyridoxine phosphate + Orthophosphate + 2 H2O (R05838, EC 2.6.99.2). Catalysed by pyridoxine 5-phosphate synthase: OQ292_02500.
- Pyridoxine phosphate <=> Pyridoxal phosphate. Pyridoxine phosphate + Oxygen <=> Hydrogen peroxide + Pyridoxal phosphate (R00278, EC 1.4.3.5). Catalysed by pyridoxamine 5'-phosphate oxidase: pdxH (OQ292_20195).
- 2-Dehydro-3-deoxy-D-galactonate <=> 2-Dehydro-3-deoxy-6-phospho-D-galactonate. ATP + 2-Dehydro-3-deoxy-D-galactonate <=> ADP + 2-Dehydro-3-deoxy-6-phospho-D-galactonate (R03387, EC 2.7.1.58). Catalysed by 2-dehydro-3-deoxygalactonokinase: OQ292_22380.
- O-Phospho-L-serine <=> N-[(2S)-2-Amino-2-carboxyethyl]-L-glutamate. O-Phospho-L-serine + L-Glutamate <=> N-[(2S)-2-Amino-2-carboxyethyl]-L-glutamate + Orthophosphate (R11705, EC 2.5.1.140). Catalysed by N-(2-amino-2-carboxyethyl)-L-glutamate synthase: sbnA (OQ292_31270).
- Thiamin monophosphate <=> Thiamine. Thiamin monophosphate + H2O <=> Thiamine + Orthophosphate (R02135, EC 3.1.3.1, 3.1.3.100). Catalysed by alkaline phosphatase: OQ292_26340, OQ292_32265; ribosome biogenesis GTPase / thiamine phosphate phosphatase: rsgA (OQ292_07115), rsgA (OQ292_14525).
- Thiamine <=> Thiamin diphosphate. ATP + Thiamine <=> AMP + Thiamin diphosphate (R00619, EC 2.7.6.2). Catalysed by thiamine pyrophosphokinase: OQ292_10440.
- L-Tryptophan <=> Tryptamine. L-Tryptophan <=> Tryptamine + CO2 (R00685, EC 4.1.1.105, 4.1.1.28). Catalysed by aromatic-L-amino-acid/L-tryptophan decarboxylase: OQ292_06430.
- 2-trans,6-trans-Farnesal <=> Farnesoic acid. 2-trans,6-trans-Farnesal + NAD+ + H2O <=> Farnesoic acid + NADH + H+ (R08146, EC 1.2.1.3). Catalysed by aldehyde dehydrogenase (NAD+): OQ292_06995.
- Nicotinate <=> 6-Hydroxynicotinate. Nicotinate + H2O + 2 Ferricytochrome <=> 6-Hydroxynicotinate + 2 Ferrocytochrome + 2 H+ (R09473, EC 1.17.2.1). Catalysed by nicotinate dehydrogenase subunit A: OQ292_30215; nicotinate dehydrogenase subunit B: OQ292_30210.
- L-Threonine <=> 2-Oxobutanoate. L-Threonine <=> 2-Oxobutanoate + Ammonia (R00996, EC 4.3.1.19). Catalysed by threonine dehydratase: ilvA, OQ292_06360, OQ292_16845.
- (Gal)1 (GlcNAc)2 (S)1 <=> (Gal)1 (GlcNAc)1 (S)1. G13074 + H2O <=> G01391 + N-Acetyl-D-glucosamine (R07809, EC 3.2.1.52). Catalysed by hexosaminidase: OQ292_21490, OQ292_22415, OQ292_27195, OQ292_30840, OQ292_35380.
- (Gal)1 (GlcNAc)2 (S)2 <=> (Gal)1 (GlcNAc)1 (S)1. G13073 + H2O <=> G01391 + N-Acetyl-D-glucosamine 6-sulfate (R07810, EC 3.2.1.52). Catalysed by hexosaminidase: OQ292_21490, OQ292_22415, OQ292_27195, OQ292_30840, OQ292_35380.
- 7,8-Dihydroneopterin 3'-triphosphate <=> 6-Pyruvoyltetrahydropterin. 7,8-Dihydroneopterin 3'-triphosphate <=> 6-Pyruvoyltetrahydropterin + Triphosphate (R04286, EC 4.2.3.12). Catalysed by 6-pyruvoyltetrahydropterin/6-carboxytetrahydropterin synthase: OQ292_17925, OQ292_19355.
- L-Tyrosine <=> Tyramine. L-Tyrosine <=> Tyramine + CO2 (R00736, EC 4.1.1.28). Catalysed by aromatic-L-amino-acid/L-tryptophan decarboxylase: OQ292_06430.
- Ammonia <=> L-Glutamine. ATP + L-Glutamate + Ammonia <=> ADP + Orthophosphate + L-Glutamine (R00253, EC 6.3.1.2). Catalysed by glutamine synthetase: OQ292_08060, OQ292_19640, OQ292_19645.
- N-Acetylornithine <=> L-Ornithine. N-Acetylornithine + H2O <=> Acetate + L-Ornithine (R00669, EC 3.5.1.16). Catalysed by acetylornithine deacetylase: OQ292_13730.
- L-Ribulose 5-phosphate <=> D-Xylulose 5-phosphate (R05850, EC 5.1.3.4). Catalysed by L-ribulose-5-phosphate 4-epimerase: OQ292_33650.
- 4'-Dephosphorylated 1-PEtN-KDO-lipid A <=> H. pylori KDO-lipid A. 4'-Dephosphorylated 1-PEtN-KDO-lipid A + H2O <=> H. pylori KDO-lipid A + (R)-3-(Tetradecanoyloxy)hexadecanoic acid (R12204, EC 3.1.1.-). Catalysed by lipid A 3-O-deacylase: OQ292_29455.
- N-Succinyl-L-glutamate <=> L-Glutamate. N-Succinyl-L-glutamate + H2O <=> L-Glutamate + Succinate (R00411, EC 3.5.1.96). Catalysed by succinylglutamate desuccinylase: OQ292_04435.
- Uracil <=> (Z)-3-Ureidoacrylate peracid. Uracil + Reduced FMN + Oxygen <=> (Z)-3-Ureidoacrylate peracid + FMN (R09936, EC 1.14.99.46). Catalysed by flavin reductase: OQ292_02185.
- 3-Aminopropanal <=> beta-Alanine. 3-Aminopropanal + NAD+ + H2O <=> beta-Alanine + NADH + H+ (R00904, EC 1.2.1.3). Catalysed by aldehyde dehydrogenase (NAD+): OQ292_06995.
- D-Glucose 1-phosphate <=> CDP-glucose. CTP + D-Glucose 1-phosphate <=> Diphosphate + CDP-glucose (R00956, EC 2.7.7.33). Catalysed by glucose-1-phosphate cytidylyltransferase: rfbF (OQ292_12230).
- 1D-myo-Inositol 3-phosphate <=> myo-Inositol. 1D-myo-Inositol 3-phosphate + H2O <=> myo-Inositol + Orthophosphate (R01187, EC 3.1.3.25). Catalysed by myo-inositol-1(or 4)-monophosphatase: OQ292_05830, OQ292_08265.
- N4-Acetylaminobutanal <=> 4-Acetamidobutanoate. N4-Acetylaminobutanal + NAD+ + H2O <=> 4-Acetamidobutanoate + NADH + H+ (R05050, EC 1.2.1.3). Catalysed by aldehyde dehydrogenase (NAD+): OQ292_06995.
- 3-Deoxy-D-manno-octulosonate <=> CMP-3-deoxy-D-manno-octulosonate. CTP + 3-Deoxy-D-manno-octulosonate <=> Diphosphate + CMP-3-deoxy-D-manno-octulosonate (R03351, EC 2.7.7.38). Catalysed by 3-deoxy-manno-octulosonate cytidylyltransferase (CMP-KDO synthetase): kdsB (OQ292_17105).
- 5-Hydroxy-L-tryptophan <=> Serotonin. 5-Hydroxy-L-tryptophan <=> Serotonin + CO2 (R02701, EC 4.1.1.28). Catalysed by aromatic-L-amino-acid/L-tryptophan decarboxylase: OQ292_06430.
- 3,4-Dihydroxy-L-phenylalanine <=> Dopamine. 3,4-Dihydroxy-L-phenylalanine <=> Dopamine + CO2 (R02080, EC 4.1.1.28). Catalysed by aromatic-L-amino-acid/L-tryptophan decarboxylase: OQ292_06430.
- (S)-Malate <=> Pyruvate + CO2. (S)-Malate + NADP+ <=> Pyruvate + CO2 + NADPH + H+ (R00216, EC 1.1.1.40). Catalysed by malate dehydrogenase (oxaloacetate-decarboxylating)(NADP+): OQ292_03905.
- 1-Acyl-sn-glycerol 3-phosphate <=> Phosphatidate. Phosphatidate + CoA <=> 1-Acyl-sn-glycerol 3-phosphate + Acyl-CoA (R02241, EC 2.3.1.51). Catalysed by 1-acyl-sn-glycerol-3-phosphate acyltransferase: OQ292_07005.
- 2,5-Dioxopentanoate <=> 2-Oxoglutarate. 2,5-Dioxopentanoate + NADP+ + H2O <=> 2-Oxoglutarate + NADPH + H+ (R00264, EC 1.2.1.3). Catalysed by aldehyde dehydrogenase (NAD+): OQ292_06995.
- Canthaxanthin <=> Phoenicoxanthin. Canthaxanthin + 2 Reduced ferredoxin + H+ + Oxygen <=> Phoenicoxanthin + 2 Oxidized ferredoxin + H2O (R07568, EC 1.14.15.24). Catalysed by beta-carotene 3-hydroxylase: OQ292_15075.
- Phoenicoxanthin <=> Astaxanthin. Phoenicoxanthin + 2 Reduced ferredoxin + H+ + Oxygen <=> Astaxanthin + 2 Oxidized ferredoxin + H2O (R07572, EC 1.14.15.24). Catalysed by beta-carotene 3-hydroxylase: OQ292_15075.
- 1,6-Anhydro-N-acetyl-beta-muramate <=> N-Acetylmuramic acid 6-phosphate. ATP + 1,6-Anhydro-N-acetyl-beta-muramate + H2O <=> ADP + N-Acetylmuramic acid 6-phosphate (R12755, EC 2.7.1.170). Catalysed by anhydro-N-acetylmuramic acid kinase: OQ292_06395.
- 3-Phospho-D-glycerate <=> 3-Phosphonooxypyruvate. 3-Phospho-D-glycerate + NAD+ <=> 3-Phosphonooxypyruvate + NADH + H+ (R01513, EC 1.1.1.95). Catalysed by D-3-phosphoglycerate dehydrogenase / 2-oxoglutarate reductase: OQ292_04895, serA (OQ292_17145).
- Prephenate <=> 3-(4-Hydroxyphenyl)pyruvate. Prephenate + NAD+ <=> 3-(4-Hydroxyphenyl)pyruvate + CO2 + NADH + H+ (R01728, EC 1.3.1.12). Catalysed by prephenate dehydrogenase: OQ292_18695.
- Benzyl alcohol <=> Benzaldehyde. Benzyl alcohol + NAD+ <=> Benzaldehyde + NADH + H+ (R01763, EC 1.1.1.90). Catalysed by aryl-alcohol dehydrogenase: OQ292_09170.
- Pectin <=> Pectate. Pectin + n H2O <=> n Methanol + Pectate (R02362, EC 3.1.1.11). Catalysed by pectinesterase: OQ292_16095.
- L-Arogenate <=> L-Phenylalanine. L-Arogenate <=> L-Phenylalanine + H2O + CO2 (R00691, EC 4.2.1.51, 4.2.1.91). Catalysed by cyclohexadienyl dehydratase: OQ292_16270, OQ292_27205; chorismate mutase / prephenate dehydratase: pheA.
- L-Glutamate 5-semialdehyde <=> L-Glutamate. L-Glutamate 5-semialdehyde + NADP+ + H2O <=> L-Glutamate + NADPH + H+ (R13148, EC 1.2.1.88). Catalysed by 1-pyrroline-5-carboxylate dehydrogenase: pruA (OQ292_07520).
- 3-Deoxy-D-glycero-D-galacto-non-2-ulopyranosonate 9-phosphate <=> 3-Deoxy-D-glycero-D-galacto-non-2-ulopyranosonate. 3-Deoxy-D-glycero-D-galacto-non-2-ulopyranosonate 9-phosphate + H2O <=> 3-Deoxy-D-glycero-D-galacto-non-2-ulopyranosonate + Orthophosphate (R11440, EC 3.1.3.103). Catalysed by 3-deoxy-D-glycero-D-galacto-nononate 9-phosphatase: OQ292_15535.
- UDP-glucuronate <=> UDP-D-xylose. UDP-glucuronate <=> UDP-D-xylose + CO2 (R01384, EC 4.1.1.35). Catalysed by UDP-glucuronate decarboxylase: OQ292_12225.
- myo-Inositol <=> D-Glucuronate. myo-Inositol + Oxygen <=> D-Glucuronate + H2O (R01184, EC 1.13.99.1). Catalysed by inositol oxygenase: OQ292_24965.
- Nitrite <=> Ammonia. Ammonia + 2 H2O + 6 Ferricytochrome c <=> Nitrite + 6 Ferrocytochrome c + 6 H+ (R05712, EC 1.7.2.2). Catalysed by nitrite reductase (cytochrome c-552): nrfA (OQ292_34210), nrfA (OQ292_37660); cytochrome c nitrite reductase small subunit: nrfH (OQ292_34205), nrfH (OQ292_37665).
- Starch <=> D-Glucose 1-phosphate. Starch + Orthophosphate <=> Amylose + D-Glucose 1-phosphate (R02111, EC 2.4.1.1). Catalysed by glycogen phosphorylase: glgP (OQ292_11250), glgP (OQ292_18630); 4-alpha-glucanotransferase: OQ292_20080.
- Thiosulfate <=> Tetrathionate. 2 Thiosulfate + 2 Ferricytochrome c <=> Tetrathionate + 2 Ferrocytochrome c (R00029, EC 1.8.2.2). Catalysed by thiosulfate dehydrogenase: OQ292_35520.
- Hexadecanoic acid <=> Palmitoyl-CoA. ATP + Hexadecanoic acid + CoA <=> AMP + Palmitoyl-CoA + Diphosphate (R01280, EC 6.2.1.3). Catalysed by long-chain-fatty-acid---CoA ligase: OQ292_01500, OQ292_19905, OQ292_22760.
- Ubiquinone + NADH + H+ => Ubiquinol + NAD+. Ubiquinone + NADH + H+ + 4 H+ <=> Ubiquinol + NAD+ + 4 H+ (R11945, EC 7.1.1.2). Catalysed by NADH-quinone oxidoreductase subunit A: OQ292_11235; NADH-quinone oxidoreductase subunit B: nuoB (OQ292_12745); NADH-quinone oxidoreductase subunit C: OQ292_12750; NADH-quinone oxidoreductase subunit D: OQ292_16950; NADH-quinone oxidoreductase subunit H: OQ292_00115; NADH-quinone oxidoreductase subunit J: OQ292_04500; NADH-quinone oxidoreductase subunit K: nuoK (OQ292_07265); NADH-quinone oxidoreductase subunit L: nuoL (OQ292_07270); NADH-quinone oxidoreductase subunit M: OQ292_07275; NADH-quinone oxidoreductase subunit N: OQ292_07280.
- D-Ribose 5-phosphate <=> 5-Phospho-alpha-D-ribose 1-diphosphate. ATP + D-Ribose 5-phosphate <=> AMP + 5-Phospho-alpha-D-ribose 1-diphosphate (R01049, EC 2.7.6.1). Catalysed by ribose-phosphate pyrophosphokinase: prs (OQ292_03980), OQ292_40025.
- 2-Oxoadipate <=> Glutaryl-CoA. 2-Oxoadipate + CoA + NAD+ <=> Glutaryl-CoA + CO2 + NADH + H+ (R01933, EC 1.2.1.-). Catalysed by dihydrolipoyl dehydrogenase: lpdA; 2-oxoglutarate dehydrogenase E2 component (dihydrolipoamide succinyltransferase): OQ292_11900, odhB.
- Malonyl-[acyl-carrier protein] + Hexadecanoyl-[acp] <=> 3-Oxostearoyl-[acp]. Hexadecanoyl-[acp] + Malonyl-[acyl-carrier protein] <=> 3-Oxostearoyl-[acp] + Acyl-carrier protein + CO2 (R07762, EC 2.3.1.179). Catalysed by 3-oxoacyl-[acyl-carrier-protein] synthase II: fabF, OQ292_21300, OQ292_21315.
- 3-Oxostearoyl-[acp] <=> (3R)-3-Hydroxyoctadecanoyl-[acyl-carrier protein]. 3-Oxostearoyl-[acp] + NADPH + H+ <=> (3R)-3-Hydroxyoctadecanoyl-[acyl-carrier protein] + NADP+ (R07763, EC 1.1.1.100). Catalysed by 3-oxoacyl-[acyl-carrier protein] reductase: OQ292_15860, fabG, OQ292_34350.
- (3R)-3-Hydroxyoctadecanoyl-[acyl-carrier protein] <=> (2E)-Octadecenoyl-[acp]. (3R)-3-Hydroxyoctadecanoyl-[acyl-carrier protein] <=> (2E)-Octadecenoyl-[acp] + H2O (R07764, EC 2.3.1.-, 4.2.1.-). Catalysed by 3-hydroxyacyl-[acyl-carrier-protein] dehydratase: OQ292_21295.
- (2E)-Octadecenoyl-[acp] <=> Octadecanoyl-[acyl-carrier protein]. (2E)-Octadecenoyl-[acp] + NADH + H+ <=> Octadecanoyl-[acyl-carrier protein] + NAD+ (R07765, EC 1.3.1.9). Catalysed by enoyl-[acyl-carrier protein] reductase I: OQ292_05100.

Name of this pathway: Metabolic pathways - Chondrinema litorale
KEGG pathway clit01100
